1502.338 (emmamglass/PATHGENN): Glyoxylate and dicarboxylate metabolism
Organism: Clostridium perfringens
6 reactions and 7 genes.
The model file names no subsystems; reactions are grouped by the subsystem or pathway that their identifiers have in BiGG, VMH, KEGG or MetaCyc, so a group may be only a fragment of its pathway.
Gene identifiers with a prefix, such as alq:C7Y71_000590, appear to be sequence matches in KEGG and can belong to other species.

1. Phosphoglycolate Phosphatase, Glyoxysomal (rxn35247_c), EC 3.1.3.18
   2-Phosphoglycolate + H2O => Glycolate + Phosphate  (cytosol)
   Genes: alq:C7Y71_000590 or bpb:bpr_I0670

2. (S)-2-Hydroxy-Acid Oxidase (rxn34231_c), EC 1.1.3.15
   O2 + Glycolate => H2O2 + Glyoxalate  (cytosol)
   Genes: cpf:CPF_0310

3. 2-Keto-4-Hydroxyglutaric Aldolase (rxn18964_c), EC 4.1.3.16, 4.1.3.42
   4-Hydroxy-2-oxoglutarate <=> Pyruvate + Glyoxalate  (cytosol)
   Genes: cpf:CPF_0397

4. 1,2-Ethanediol:Nad+ Oxidoreductase (rxn01305_c), EC 1.1.1.77
   1,2-Ethanediol + NAD <=> NADH + H+ + Glycolaldehyde  (cytosol)
   Genes: cpr:CPR_0927

5. CAT (rxn31381_c), EC 1.11.1.21, 1.11.1.6
   2 H2O2 => 2 H2O + O2  (cytosol)
   Genes: rsa:RSal33209_0845

6. (2S)-ethylmalonyl-CoA epimerase (rxn16825_c), EC 5.1.99.1
   Ethylmalonyl-CoA <=> (2R)-ethylmalonyl-CoA  (cytosol)
   Genes: dku:Desku_1364